One subsystem of UTI89 (PaulineGHG/aucomana), a genome-scale metabolic model of an organism or community that the file does not name: 6 reactions and 14 genes.

1. putative glutamate dehydrogenase
   L-glutamate + NAD+ + H2O ⇌ 2-oxoglutarate + ammonium + NADH + H+  (cytosol)
   Genes: UTI89_C0015

2. hypothetical protein YdiF
   butanoyl-CoA + acetate ⇌ butanoate + acetyl-CoA  (cytosol)
   Genes: (UTI89_C2504) or (UTI89_C2503) or (UTI89_C4623) or (UTI89_C1886)

3. acetyl-CoA acetyltransferase
   2 acetyl-CoA ⇌ CoA + acetoacetyl-CoA  (cytosol)
   Genes: (UTI89_C4430) or (UTI89_C3247) or (UTI89_C2626) or (UTI89_C2506)

4. putative enzyme
   (S)-3-hydroxybutanoyl-CoA + NAD+ ⇌ acetoacetyl-CoA + NADH + H+  (cytosol)
   Genes: (UTI89_C2625) or (UTI89_C4431) or (UTI89_C2220)

5. rxn02768
   (R)-2-hydroxyglutaryl-CoA → H2O + (E)-glutaconyl-CoA  (cytosol)
   Genes: UTI89_C5045

6. (S)-3-hydroxybutanoyl-CoA dehydrogenase
   (S)-3-hydroxybutanoyl-CoA ⇌ H2O + crotonyl-CoA  (cytosol)
   Genes: (UTI89_C2625) or (UTI89_C4622)

Subsystem: L-glutamate degradation V (via hydroxyglutarate)